GCA_025148125.1 (dienerlab/2026_strain_course): mandelate degradation I
Organism: an organism or community that the file does not name
11 reactions and 1 gene.

- H2O + NAD + p-Hydroxybenzaldehyde <=> 2 H+ + NADH + 4-Hydroxybenzoate in the cytosol. 4-hydroxybenzaldehyde:NAD+ oxidoreductase (EC 1.2.1.28), encoded by CP102267_1_2192. KEGG R01293; MetaNetX MNXR105209.
- H2O + NADP + p-Hydroxybenzaldehyde <=> 2 H+ + NADPH + 4-Hydroxybenzoate in the cytosol. 4-Hydroxybenzaldehyde:NADP+ oxidoreductase (EC 1.2.1.96), encoded by CP102267_1_2192. KEGG R01294; MetaNetX MNXR106904.
- H2O + NAD + Benzaldehyde <=> 2 H+ + NADH + Benzoate in the cytosol. Benzaldehyde:NAD+ oxidoreductase (EC 1.2.1.28), encoded by CP102267_1_2192. KEGG R01419, R01486; MetaNetX MNXR96365.
- H2O + NADP + Benzaldehyde <=> 2 H+ + NADPH + Benzoate in the cytosol. benzaldehyde:NADP+ oxidoreductase (EC 1.2.1.7), encoded by CP102267_1_2192. KEGG R01420; MetaNetX MNXR106982.
- H2O + NADP + p-Tolualdehyde <=> 2 H+ + NADPH + Toluate in the cytosol. p-Methylbenzaldehyde:NADP+ oxidoreductase (EC 1.2.1.7), encoded by CP102267_1_2192. KEGG R05289; MetaNetX MNXR109459.
- H2O + NAD + p-Tolualdehyde <=> 2 H+ + NADH + Toluate in the cytosol. Benzaldehyde dehydrogenase (EC 1.2.1.7), encoded by CP102267_1_2192. MetaNetX MNXR95031.
- H2O + NADP + o-Tolualdehyde <=> 2 H+ + NADPH + o-Toluate in the cytosol. rxn03934 (EC 1.2.1.7), encoded by CP102267_1_2192. KEGG R05663; MetaNetX MNXR109745.
- H2O + NADP + m-Tolualdehyde <=> 2 H+ + NADPH + m-toluate in the cytosol. rxn03935 (EC 1.2.1.7), encoded by CP102267_1_2192. KEGG R05664; MetaNetX MNXR109746.
- H2O + NAD + m-Tolualdehyde <=> 2 H+ + NADH + m-toluate in the cytosol. Benzaldehyde dehydrogenase (EC 1.2.1.7), encoded by CP102267_1_2192. MetaNetX MNXR94915.
- H2O + NADP + 3-Hydroxybenzaldehyde <=> 2 H+ + NADPH + 3-Hydroxybenzoate in the cytosol. 3-hydroxybenzaldehyde:NADP+ oxidoreductase (EC 1.2.1.7), encoded by CP102267_1_2192. KEGG R07666; MetaNetX MNXR111261.
- H2O + NAD + 3-Hydroxybenzaldehyde <=> 2 H+ + NADH + 3-Hydroxybenzoate in the cytosol. 3-hydroxybenzaldehyde:NAD+ oxidoreductase (EC 1.2.1.28), encoded by CP102267_1_2192. KEGG R07667; MetaNetX MNXR111262.